SRR9222212.asm1 (Gibbons-Lab/2021_microbiome_course_data): Cysteine Metabolism
Organism: an organism or community that the file does not name
17 reactions and 16 genes.
The model file names no subsystems; reactions are grouped by the subsystem or pathway that their identifiers have in BiGG, VMH, KEGG or MetaCyc, so a group may be only a fragment of its pathway.

reaction | equation | compartment | EC | gene rule | PMID
3-sulfino-alanine transaminase (irreversible) | 3-Sulfino-L-alanine + 2-Oxoglutarate + H+ <=> 3-Sulfinopyruvate + L-Glutamate | cytosol | 2.6.1.1 | k141_253_26 or k141_50_60 | -
Alanyl aminopeptidase (cys-gly) | Cys Gly + H2O => L-Cysteine + Glycine | cytosol | 3.4.11.1, 3.4.11.2, 3.4.11.23, 3.4.13.-, 3.4.13.18 | k141_121_6 or k141_188_72 or k141_258_37 | -
Cysteine Desulfhydrase | L-Cysteine + H2O => Hydrogen sulfide + Ammonium + Pyruvate | cytosol | 4.4.1.1, 4.4.1.28, 4.4.1.8 | k141_22_10 or k141_50_50 or k141_50_64 or k141_94_29 | -
Cysteine synthase | O-Acetyl-L-serine + Hydrogen sulfide => Acetate + L-Cysteine + H+ | cytosol | 2.5.1.47, 2.5.1.65 | k141_13_11 or k141_50_64 or k141_93_31 | -
Cysteine desulfurase | L-Cysteine <=> L-Alanine + Sulfur | cytosol | - | k141_188_72 | -
Cysteine transaminase | 2-Oxoglutarate + L-Cysteine => L-Glutamate + Mercaptopyruvate | cytosol | 2.6.1.1, 2.6.1.3 | k141_253_26 or k141_50_60 | -
Cysteine synthase | O-Acetyl-L-serine + Hydrogen sulfide => Acetate + L-Cysteine + H+ | cytosol | 2.5.1.47, 2.5.1.65 | k141_13_11 | -
ASPA2 | 3-Sulfino-L-alanine + 2-Oxoglutarate + H+ => 3-Sulfinopyruvate + L-Glutamate | cytosol | - | k141_253_26 | -
D-cysteine desulfhydrase | D-Cysteine + H2O => Hydrogen sulfide + Ammonium + Pyruvate | cytosol | 4.4.1.15 | k141_50_50 | -
Phosphoadenylyl-sulfate reductase (thioredoxin) | 3'-Phosphoadenylyl sulfate + Reduced thioredoxin => 2 H+ + Adenosine 3',5'-bisphosphate + Sulfite + Oxidized thioredoxin | cytosol | 1.8.4.8 | k141_192_16 or k141_248_50 | -
3',5'-bisphosphate nucleotidase | H2O + Adenosine 3',5'-bisphosphate => AMP + Phosphate | cytosol | 3.1.3.7, 3.1.3.97 | - | -
Sulfite reductase (NADPH2) | 5 H+ + 3 NADPH + Sulfite => 3 H2O + Hydrogen sulfide + 3 NADP+ | cytosol | 1.8.1.2 | k141_77_13 | -
Sulfate adenyltransferase | ATP + GTP + H2O + Sulfate => Adenosine 5'-phosphosulfate + GDP + Phosphate + Diphosphate | cytosol | 2.7.7.4 | k141_248_50 or k141_50_26 | -
Serine O-acetyltransferase | Acetyl-CoA + L-Serine <=> O-Acetyl-L-serine + CoA | cytosol | 2.3.1.30 | k141_244_15 | -
Cysteine synthase  Thiosulfate | O-Acetyl-L-serine + Reduced thioredoxin + Thiosulfate => Acetate + L-Cysteine + H+ + Sulfite + Oxidized thioredoxin | cytosol | 2.5.1.47, 2.5.1.49, 4.2.99.8 | k141_13_11 or k141_50_64 | -
O-acetyl-L-serine sulfhydrylase | O-Acetyl-L-serine + Thiosulfate => Acetate + S-Sulfo-L-cysteine | cytosol | 2.5.1.47 | k141_13_11 or k141_94_29 | -
S-sulfo-L-cysteine sulfite lyase | 2 Reduced glutathione + S-Sulfo-L-cysteine => L-Cysteine + Oxidized glutathione + H+ + Sulfite | cytosol | - | - | -